Porphyrin and chlorophyll metabolism in Escherichia coli 83972
Subsystem of Escherichia_16 (cgj-tang/MAMBO_MCMC_run), a genome-scale metabolic model of Escherichia coli 83972. It holds 24 reactions and 19 genes.
The model file names no subsystems; reactions are grouped by the subsystem or pathway that their identifiers have in BiGG, VMH, KEGG or MetaCyc, so a group may be only a fragment of its pathway.

- 4 H+ + UroporphyrinogenI <=> 4 CO2 + CoproporphyrinogenI in the cytosol_0. Uroporphyrinogen I carboxy-lyase (EC 4.1.1.37), encoded by fig|525281.3.peg.4727.
- ATP + H+ + Cob(I)yrinate diamide <=> Triphosphate + Adenosyl cobyrinate diamide in the cytosol_0. ATP:cob(I)yrinic acid-a,c-diamide Cobeta-adenosyltransferase (EC 2.5.1.17), encoded by fig|525281.3.peg.155.
- ATP + H+ + Cobinamide <=> Triphosphate + Adenosyl cobinamide in the cytosol_0. ATP:cobinamide Cobeta-adenosyltransferase (EC 2.5.1.17), encoded by fig|525281.3.peg.155.
- ATP + Adenosyl cobinamide <=> ADP + H+ + Adenosyl cobinamide phosphate in the cytosol_0. Adenosyl cobinamide kinase (EC 2.7.1.156), encoded by (fig|525281.3.peg.472) or (fig|525281.3.peg.1206).
- GTP + Adenosyl cobinamide phosphate <=> PPi + H+ + Adenosylcobinamide-GDP in the cytosol_0. Adenosyl cobinamide phosphate guanyltransferase (EC 2.7.7.62), encoded by fig|525281.3.peg.472.
- alpha-Ribazole + Adenosylcobinamide-GDP <=> H+ + GMP + Calomide in the cytosol_0. Adenosylcobalamin 5'-phosphate synthase (EC 2.7.8.26), encoded by fig|525281.3.peg.473.
- GTP + Adenosyl cobinamide <=> GDP + H+ + Adenosyl cobinamide phosphate in the cytosol_0. rxn04413 (EC 2.7.1.156), encoded by (fig|525281.3.peg.472) or (fig|525281.3.peg.1206).
- 2 5-Aminolevulinate => 2 H2O + H+ + Porphobilinogen in the cytosol_0. 5 aminolevulinate hydro lyase adding 5 aminolevulinate and cyclizing porphobilinogen forming (EC 4.2.1.24), encoded by fig|525281.3.peg.2541.
- H2O + 4 Porphobilinogen => 4 NH3 + Hydroxymethylbilane in the cytosol_0. porphobilinogen 4 2 carboxyethyl 3 carboxymethylpyrrol 2 ylmethyltransferase hydrolysing (EC 2.5.1.61, 4.3.1.8), encoded by fig|525281.3.peg.4877.
- Hydroxymethylbilane <=> H2O + UroporphyrinogenIII in the cytosol_0. Hydroxymethylbilane hydro-lyase(cyclizing) (EC 4.2.1.75), encoded by (fig|525281.3.peg.4878) or (fig|525281.3.peg.2561).
- 4 H+ + UroporphyrinogenIII <=> 4 CO2 + CoproporphyrinogenIII in the cytosol_0. Uroporphyrinogen-III carboxy-lyase (EC 4.1.1.37), encoded by fig|525281.3.peg.4727.
- 2 S-Adenosyl-L-methionine + CoproporphyrinogenIII <=> 2 CO2 + 2 L-Methionine + ProtoporphyrinogenIX + 2 5'-Deoxyadenosine in the cytosol_0. coproporphyrinogen III S adenosyl L methionine oxidoreductasedecarboxylating (EC 1.3.98.3, 1.3.99.22), encoded by fig|525281.3.peg.3430.
- O2 + 2 H+ + CoproporphyrinogenIII <=> 2 H2O + 2 CO2 + ProtoporphyrinogenIX in the cytosol_0. Coproporphyrinogen:oxygen oxidoreductase(decarboxylating) (EC 1.3.3.3), encoded by fig|525281.3.peg.4224.
- 2 H+ + Cobalt-precorrin 8 <=> Cobyrinate in the cytosol_0. precorrin-8X methylmutase (EC 5.4.1.2, 5.4.99.60), encoded by fig|525281.3.peg.2253.
- O2 + 4 H+ + 4 Fe2+ <=> 2 H2O + 4 fe3 in the cytosol_0. Fe(II):oxygen oxidoreductase (EC 1.16.3.1), encoded by fig|525281.3.peg.2141.
- Nicotinate ribonucleotide + Dimethylbenzimidazole <=> H+ + Niacin + alpha-Ribazole 5'-phosphate in the cytosol_0. Nicotinate nucleotide dimethylbenzimidazole phospho D ribosyltransferase (EC 2.4.2.21), encoded by fig|525281.3.peg.474.
- H2O + alpha-Ribazole 5'-phosphate => Phosphate + alpha-Ribazole in the cytosol_0. alpha-ribazole 5-phosphate phosphatase (EC 3.1.3.73), encoded by fig|525281.3.peg.2299.
- 3 H+ + Precorrin 8 <=> Hydrogenobyrinate in the cytosol_0. Precorrin 8X 11,12-methylmutase (EC 5.4.1.2, 5.4.99.61), encoded by fig|525281.3.peg.2253.
- Protoporphyrin + Fe2+ <=> Heme + 2 H+ in the cytosol_0. protoheme ferro lyase protoporphyrin forming (EC 4.99.1.1), encoded by fig|525281.3.peg.2428.
- H2O + Heme + Farnesyldiphosphate <=> PPi + H+ + hemeO in the cytosol_0. protoheme IX farnesyltransferase (EC 2.5.1.-), encoded by fig|525281.3.peg.2479.
- NAD + Precorrin 2 => NADH + 2 H+ + Sirohydrochlorin in the cytosol_0. S-Adenosyl-L-methionine:uroporphyrin-III C-methyltransferase (EC 1.3.1.76), encoded by unknown gene.
- Sirohydrochlorin + Fe2+ => 2 H+ + Siroheme in the cytosol_0. S-Adenosyl-L-methionine:uroporphyrin-III C-methyltransferase (EC 4.99.1.4), encoded by unknown gene.
- ATP + L-Glutamate + tRNA-Glu => PPi + AMP + H+ + L-Glutamyl-tRNA-Glu in the cytosol_0. L-Glutamate:tRNA(Glu) ligase (AMP-forming) (EC 6.1.1.17, 6.1.1.24), encoded by fig|525281.3.peg.4190.
- NADPH + H+ + L-Glutamyl-tRNA-Glu <=> NADP + L-Glutamate1-semialdehyde + tRNA-Glu in the cytosol_0. L glutamate semialdehyde NADP oxidoreductaseL glutamyl tRNAGlu forming (EC 1.2.1.70), encoded by fig|525281.3.peg.219.

Genes: fig|525281.3.peg.4727, fig|525281.3.peg.4877, fig|525281.3.peg.4878, fig|525281.3.peg.2561, fig|525281.3.peg.155, fig|525281.3.peg.4190, fig|525281.3.peg.2541, fig|525281.3.peg.472, fig|525281.3.peg.1206, fig|525281.3.peg.2253, fig|525281.3.peg.3430, fig|525281.3.peg.2479, fig|525281.3.peg.2299, fig|525281.3.peg.4224, fig|525281.3.peg.473, fig|525281.3.peg.2141, fig|525281.3.peg.474, fig|525281.3.peg.219, fig|525281.3.peg.2428